Riboflavin metabolism in Acholeplasma laidlawii PG-8A
Subsystem of KBase model GCF_000018785.1, a genome-scale metabolic model of Acholeplasma laidlawii PG-8A. It holds 9 reactions and 3 genes.
The model file names no subsystems; reactions are grouped by the subsystem or pathway that their identifiers have in BiGG, VMH, KEGG or MetaCyc, so a group may be only a fragment of its pathway.

- D-Ribulose5-phosphate → Formate + H+ + 3-4-dihydroxy-2-butanone4-phosphate in the cytosol. D-ribulose 5-phosphate formate-lyase (L-3,4-dihydroxybutan-2-one 4-phosphate-forming) (EC 4.1.99.12), encoded by ribA.
- 4--1-D-Ribitylamino-5-aminouracil + 3-4-dihydroxy-2-butanone4-phosphate → 2 H2O + Phosphate + H+ + 6-7-Dimethyl-8--1-D-ribityllumazine in the cytosol. 5-amino-6-(D-ribitylamino)uracil butanedionetransferase (EC 2.5.1.78), no gene assigned.
- H+ + 2 6-7-Dimethyl-8--1-D-ribityllumazine → Riboflavin + 4--1-D-Ribitylamino-5-aminouracil in the cytosol. 6,7-Dimethyl-8-(1-D-ribityl)lumazine:6,7-dimethyl-8-(1-D-ribityl)lumazine 2,3-butanediyltransferase (EC 2.5.1.9), no gene assigned.
- ATP + Riboflavin ⇌ ADP + FMN + H+ in the cytosol. ATP:riboflavin 5'-phosphotransferase (EC 2.7.1.26), encoded by ACL_RS04015.
- ATP + FMN → PPi + FAD in the cytosol. ATP:FMN adenylyltransferase (EC 2.7.7.2), encoded by ACL_RS04015.
- 3 H2O + GTP → PPi + Formate + 3 H+ + 2,5-Diamino-6-(5'-phosphoribosylamino)-4-pyrimidineone in the cytosol. GTP 7,8-8,9-dihydrolase (diphosphate-forming) (EC 3.5.4.25), encoded by ribA.
- H2O + H+ + 2,5-Diamino-6-(5'-phosphoribosylamino)-4-pyrimidineone → NH3 + 5-Amino-6--5-phosphoribosylaminouracil in the cytosol. 2,5-Diamino-6-hydroxy-4-(5-phosphoribosylamino)-pyrimidine 2-aminohydrolase (EC 3.5.4.26), encoded by ribD.
- NADP + 5-Amino-6--5-phosphoribitylaminouracil ⇌ NADPH + H+ + 5-Amino-6--5-phosphoribosylaminouracil in the cytosol. 5-amino-6-(5-phosphoribitylamino)uracil:NADP+ 1'-oxidoreductase (EC 1.1.1.193), encoded by ribD.
- H2O + 5-Amino-6--5-phosphoribitylaminouracil → Phosphate + 4--1-D-Ribitylamino-5-aminouracil in the cytosol. pyrimidine phosphatase (EC 3.1.3.-, 3.1.3.104), no gene assigned.